A KEGG organism pathway
Organism: Sphingobacterium sp. R2 (Prokaryotes > Bacteria > Bacteroidota > Sphingobacterium)
The steps and any description are KEGG's general ones. This genome's genes are matched to them by orthology.
Only part of this genome's gene assignments is listed here.

## Reactions
Phosphatidate => CDP-diacylglycerol. CTP + Phosphatidate <=> Diphosphate + CDP-diacylglycerol (R01799, EC 2.7.7.41). Catalysed by phosphatidate cytidylyltransferase: VXM68_05100.
sn-Glycerol 3-phosphate => 1-Acyl-sn-glycerol 3-phosphate. Acyl phosphate + sn-Glycerol 3-phosphate <=> 1-Acyl-sn-glycerol 3-phosphate + Orthophosphate (R12241, EC 2.3.1.275). Catalysed by acyl phosphate:glycerol-3-phosphate acyltransferase: plsY (VXM68_21900).
Phosphatidylglycerol => Cardiolipin. 2 Phosphatidylglycerol <=> Cardiolipin + Glycerol (R07390, EC 2.7.8.-). Catalysed by cardiolipin synthase A/B: cls (VXM68_12130).

This pathway is Glycerophospholipid metabolism - Sphingobacterium sp. R2.
KEGG pathway sprz00564
Class: Metabolism > Lipid metabolism

## Modules complete in this genome
Phosphatidylethanolamine (PE) biosynthesis, PA => PS => PE (M00093)
